Alternate Carbon Metabolism in Anaerococcus prevotii ACS 065 V Col13
Subsystem of EMBL GEMs Anaerococcus prevotii ACS 065 V Col13, a genome-scale metabolic model of Anaerococcus prevotii ACS 065 V Col13. It holds 63 reactions and 42 genes.
The model file names no subsystems; reactions are grouped by the subsystem or pathway that their identifiers have in BiGG, VMH, KEGG or MetaCyc, so a group may be only a fragment of its pathway.

1. S-Propane-1,2-diol facilitated transport (12PPDt)
   (S)-Propane-1,2-diol [extracellular space] <=> (S)-Propane-1,2-diol [cytosol]

2. Lacaldehyde reductase (S-propane-1,2-diol forming) (LCARS), EC 1.1.1.77
   H+ + L-Lactaldehyde + NADH <=> (S)-Propane-1,2-diol + NAD+  (cytosol)
   Genes: WP_004833758.1

3. Alpha-amylase (AAMYL)
   1,4-alpha-D-glucan => Maltohexaose  (cytosol)
   Genes: WP_004834692.1

4. Amylomaltase (maltohexaose) (AMALT4), EC 2.4.1.25
   Maltose + Maltohexaose => D-Glucose + Maltoheptaose  (cytosol)
   Genes: WP_004833907.1

5. Xylose isomerase (XYLI2), EC 5.3.1.5
   D-Glucose <=> D-Fructose  (cytosol)
   Genes: WP_004835371.1

6. Hexokinase (D-fructose:ATP) (HEX7), EC 2.7.1.4
   ATP + D-Fructose => ADP + D-Fructose 6-phosphate + H+  (cytosol)

7. D-fructose 6-phosphate phosphatase (F6PP)
   D-Fructose 6-phosphate + H2O => D-Fructose + Phosphate  (cytosol)
   Genes: WP_004834108.1 or WP_004834758.1

8. Maltodextrin glucosidase (maltoheptaose) (MLTG5), EC 3.2.1.20
   H2O + Maltoheptaose => D-Glucose + Maltohexaose  (cytosol)
   Genes: WP_004835378.1

9. Maltodextrin glucosidase (maltohexaose) (MLTG4), EC 3.2.1.20
   H2O + Maltohexaose => D-Glucose + Maltopentaose  (cytosol)
   Genes: WP_004835378.1

10. Amylomaltase (maltopentaose) (AMALT3), EC 2.4.1.25
   Maltose + Maltopentaose => D-Glucose + Maltohexaose  (cytosol)
   Genes: WP_004833907.1

11. Maltodextrin phosphorylase (maltohexaose) (MLTP2), EC 2.4.1.1
   Maltohexaose + Phosphate <=> D-Glucose 1-phosphate + Maltopentaose  (cytosol)
   Genes: WP_037371361.1

12. Maltodextrin phosphorylase (maltopentaose) (MLTP1), EC 2.4.1.1
   Maltopentaose + Phosphate <=> D-Glucose 1-phosphate + Maltotetraose  (cytosol)
   Genes: WP_037371361.1

13. Maltodextrin phosphorylase (maltoheptaose) (MLTP3), EC 2.4.1.1
   Maltoheptaose + Phosphate <=> D-Glucose 1-phosphate + Maltohexaose  (cytosol)
   Genes: WP_037371361.1

14. Phosphoglucomutase (PGMT), EC 5.4.2.5
   D-Glucose 1-phosphate <=> D-Glucose 6-phosphate  (cytosol)
   Genes: WP_004835263.1

15. Alpha,alpha-trehalose-phosphate synthase (UDP-forming) (TRE6PS), EC 2.4.1.15
   D-Glucose 6-phosphate + UDPglucose => H+ + Alpha,alpha'-Trehalose 6-phosphate + UDP  (cytosol)

16. Trehalose-6-phosphate hydrolase (TRE6PH), EC 3.2.1.93
   H2O + Alpha,alpha'-Trehalose 6-phosphate => D-Glucose 6-phosphate + D-Glucose  (cytosol)
   Genes: WP_004833773.1

17. Amylomaltase (maltotetraose) (AMALT2), EC 2.4.1.25
   Maltose + Maltotetraose => D-Glucose + Maltopentaose  (cytosol)
   Genes: WP_004833907.1

18. Maltodextrin glucosidase (maltopentaose) (MLTG3), EC 3.2.1.74
   H2O + Maltopentaose => D-Glucose + Maltotetraose  (cytosol)
   Genes: WP_004835378.1

19. Maltodextrin glucosidase (maltotetraose) (MLTG2)
   H2O + Maltotetraose => D-Glucose + Maltotriose  (cytosol)
   Genes: WP_004835378.1

20. Amylomaltase (maltotriose) (AMALT1), EC 2.4.1.25
   Maltose + Maltotriose => D-Glucose + Maltotetraose  (cytosol)
   Genes: WP_004833907.1

21. Maltodextrin glucosidase (maltotriose) (MLTG1), EC 3.2.1.20
   H2O + Maltotriose => D-Glucose + Maltose  (cytosol)
   Genes: WP_004835378.1

22. Arbutin 6-phosphate glucohydrolase (AB6PGH), EC 3.2.1.86
   Arbutin 6-phosphate + H2O => D-Glucose 6-phosphate + Hydroquinone  (cytosol)
   Genes: WP_004835682.1

23. N-Acetylneuraminate lyase (ACNML), EC 4.1.3.3
   N-Acetylneuraminate => N-Acetyl-D-mannosamine + Pyruvate  (cytosol)
   Genes: WP_004834328.1

24. N-acetyl-D-mannosamine kinase (AMANK), EC 2.7.1.60
   N-Acetyl-D-mannosamine + ATP => N-Acetyl-D-mannosamine 6-phosphate + ADP + H+  (cytosol)
   Genes: WP_037371478.1

25. N-acetylmannosamine 6-phosphate epimerase (AMANAPEr), EC 5.1.3.9
   N-Acetyl-D-mannosamine 6-phosphate <=> N-Acetyl-D-glucosamine 6-phosphate  (cytosol)
   Genes: WP_004834441.1

26. N-acetylglucosamine-6-phosphate deacetylase (AGDC), EC 3.5.1.25
   N-Acetyl-D-glucosamine 6-phosphate + H2O => Acetate + D-Glucosamine 6-phosphate  (cytosol)
   Genes: WP_004835448.1

27. Glucosamine-6-phosphate deaminase (G6PDA), EC 3.5.99.6
   D-Glucosamine 6-phosphate + H2O => D-Fructose 6-phosphate + Ammonium  (cytosol)
   Genes: WP_004834637.1

28. Adenosine hydrolase (ADNUC), EC 3.2.2.8
   Adenosine + H2O => Adenine + D-Ribose  (cytosol)
   Genes: WP_004834735.1

29. Ribokinase (RBK), EC 2.7.1.15
   ATP + D-Ribose => ADP + H+ + Alpha-D-Ribose 5-phosphate  (cytosol)
   Genes: WP_004834755.1 or WP_004835400.1

30. Phosphopentomutase (PPM), EC 5.4.2, 5.4.2.2, 5.4.2.7
   Alpha-D-Ribose 1-phosphate <=> Alpha-D-Ribose 5-phosphate  (cytosol)
   Genes: WP_004834995.1

31. Ribose 5-phosphate phosphatase (R5PP)
   H2O + Alpha-D-Ribose 5-phosphate => Phosphate + D-Ribose  (cytosol)
   Genes: WP_004834108.1 or WP_004834758.1

32. L-fucose isomerase (ARABDI), EC 5.3.1.3
   D Arabinose <=> D-Ribulose  (cytosol)
   Genes: WP_004834365.1

33. Arginine deiminase (ARGDr), EC 3.5.3.6
   L-Arginine + H2O => L-Citrulline + Ammonium  (cytosol)
   Genes: WP_004834796.1 or WP_004834966.1

34. 6-phospho-beta-glucosidase (BGLA1)
   H2O + 6pgg c => D-Glucose 6-phosphate + D-Glucose  (cytosol)
   Genes: WP_004835682.1

35. Cytidine hydrolase (CYTDH), EC 3.2.2.8
   Cytidine + H2O => Cytosine + D-Ribose  (cytosol)
   Genes: WP_004834735.1

36. Deoxyribokinase (DRBK), EC 2.7.1.15
   ATP + Deoxyribose => 2-Deoxy-D-ribose 5-phosphate + ADP + H+  (cytosol)
   Genes: WP_004835400.1

37. Deoxyribose-phosphate aldolase (DRPA), EC 4.1.2.4
   2-Deoxy-D-ribose 5-phosphate => Acetaldehyde + Glyceraldehyde 3-phosphate  (cytosol)
   Genes: WP_004834701.1

38. Aldehyde dehydrogenase (acetaldehyde, NAD) (ALDD2x), EC 1.2.1.5
   Acetaldehyde + H2O + NAD+ => Acetate + 2 H+ + NADH  (cytosol)
   Genes: WP_004833758.1 or (WP_004833758.1 and WP_004835291.1)

39. Tagatose-bisphosphate aldolase (TGBPA), EC 4.1.2.40
   D-Tagatose 1,6-biphosphate <=> Dihydroxyacetone phosphate + Glyceraldehyde 3-phosphate  (cytosol)
   Genes: WP_004835461.1

40. Glycerol-3-phosphate dehydrogenase (NADP) (G3PD2), EC 1.1.1.94
   Glycerol 3-phosphate + NADP+ <=> Dihydroxyacetone phosphate + H+ + NADPH  (cytosol)
   Genes: WP_004834269.1

41. Phosphopentomutase 2 (deoxyribose) (PPM2), EC 5.4.2.7
   2-Deoxy-D-ribose 1-phosphate <=> 2-Deoxy-D-ribose 5-phosphate  (cytosol)
   Genes: WP_004834995.1

42. Beta-fructofuranosidase (FFSD), EC 3.2.1.26
   H2O + Sucrose 6-phosphate => D-Fructose + D-Glucose 6-phosphate  (cytosol)
   Genes: WP_004834336.1

43. Fructose-1-phosphate kinase (FRUK), EC 2.7.1.56
   ATP + D-Fructose 1-phosphate => ADP + D-Fructose 1,6-bisphosphate + H+  (cytosol)
   Genes: WP_004833956.1

44. A-galactosidase (melibiose) (GALS3), EC 3.2.1.22
   H2O + Melibiose => D-Galactose + D-Glucose  (cytosol)
   Genes: WP_004835378.1

45. Galactokinase (GALKr), EC 2.7.1.6
   ATP + D-Galactose <=> ADP + Alpha-D-Galactose 1-phosphate + H+  (cytosol)

46. Hydroxypyruvate reductase (NADH) (HPYRRx), EC 1.1.1.81
   H+ + Hydroxypyruvate + NADH => (R)-Glycerate + NAD+  (cytosol)
   Genes: WP_004834838.1

47. Phosphofructokinase (PFK_2), EC 2.7.1.56
   ATP + D-Tagatose 6-phosphate => ADP + H+ + D-Tagatose 1,6-biphosphate  (cytosol)
   Genes: WP_004835189.1 or WP_004835473.1 or WP_004835763.1

48. Phosphoglycolate phosphatase (PGLYCP), EC 3.1.3.18
   2-Phosphoglycolate + H2O => Glycolate + Phosphate  (cytosol)
   Genes: WP_004835471.1 or WP_004835528.1

49. Phosphomannomutase (PMANM), EC 5.4.2.8
   D-Mannose 1-phosphate <=> D-Mannose 6-phosphate  (cytosol)
   Genes: WP_004834105.1

50. Mannose 6-phosphate phosphatase (MN6PP)
   H2O + D-Mannose 6-phosphate => D-Mannose + Phosphate  (cytosol)
   Genes: WP_004834108.1 or WP_004834758.1

51. Hexokinase (D-mannose:ATP) (HEX4), EC 2.7.1.7
   ATP + D-Mannose => ADP + H+ + D-Mannose 6-phosphate  (cytosol)

52. Pyruvate synthase (POR3b)
   2-Oxobutanoate + CoA + Ferredoxin (oxidized form 4:2) <=> CO2 + H+ + Propanoyl-CoA + Ferredoxin (reduced form 4:2)  (cytosol)

53. Propanoyl-CoA: succinate CoA-transferase (PPCSCT), EC 2.8.3.1
   Propanoyl-CoA + Succinate => Propionate (n-C3:0) + Succinyl-CoA  (cytosol)
   Genes: WP_004834021.1

54. Acetate-CoA ligase (ADP-forming) (ACCOAL), EC 6.2.1.13
   ATP + CoA + Propionate (n-C3:0) => ADP + Phosphate + Propanoyl-CoA  (cytosol)

55. Phosphate acetyltransferase (PTA2), EC 2.3.1.8
   Phosphate + Propanoyl-CoA => CoA + Propanoyl phosphate  (cytosol)
   Genes: WP_004834982.1

56. Propionate kinase (PPAKr), EC 2.7.2.15
   ADP + Propanoyl phosphate <=> ATP + Propionate (n-C3:0)  (cytosol)
   Genes: WP_004835196.1

57. Sucrose hydrolyzing enzyme (SUCR), EC 3.2.1.48
   H2O + Sucrose => D-Fructose + D-Glucose  (cytosol)
   Genes: WP_004834336.1

58. UDPglucose 4-epimerase (UDPG4E), EC 5.1.3.2
   UDPglucose <=> UDPgalactose  (cytosol)
   Genes: WP_004834993.1

59. Uridine hydrolase (URIH), EC 3.2.2.3
   H2O + Uridine => D-Ribose + Uracil  (cytosol)
   Genes: WP_004834735.1

60. Xylose isomerase (XYLI1), EC 5.3.1.5
   D-Xylose <=> D-Xylulose  (cytosol)
   Genes: WP_004835371.1

61. Xylulokinase (XYLK), EC 2.7.1.17
   ATP + D-Xylulose => ADP + H+ + D-Xylulose 5-phosphate  (cytosol)
   Genes: WP_004835382.1

62. Glycerol-3-phosphatase (G3PT), EC 3.1.3.21
   Glycerol 3-phosphate + H2O => Glycerol + Phosphate  (cytosol)
   Genes: WP_004834108.1 or WP_004834758.1

63. Glycerol kinase (GLYK), EC 2.7.1.30
   ATP + Glycerol => ADP + Glycerol 3-phosphate + H+  (cytosol)
   Genes: WP_004835766.1

Genes: WP_004834692.1, WP_004835682.1, WP_004834328.1, WP_004834735.1, WP_004835448.1, WP_004833758.1, WP_004835291.1, WP_004833907.1, WP_004834441.1, WP_037371478.1, WP_004834365.1, WP_004834796.1, WP_004834966.1, WP_004835400.1, WP_004834701.1, WP_004834108.1, WP_004834758.1, WP_004834336.1, WP_004833956.1, WP_004834269.1, WP_004834637.1, WP_004835378.1, WP_004835766.1, WP_004834838.1, WP_037371361.1, WP_004835189.1, WP_004835473.1, WP_004835763.1, WP_004835471.1, WP_004835528.1, WP_004835263.1, WP_004834105.1, WP_004835196.1, WP_004834021.1, WP_004834995.1, WP_004834982.1, WP_004834755.1, WP_004835461.1, WP_004833773.1, WP_004834993.1, WP_004835371.1, WP_004835382.1